Biotin metabolism in an organism or community that the file does not name
Subsystem of bin13.mdl (vicru93/Community-scale-metabolic-modelling-in-AD), a genome-scale metabolic model of an organism or community that the file does not name. It holds 3 reactions and 3 genes.
The model file names no subsystems; reactions are grouped by the subsystem or pathway that their identifiers have in BiGG, VMH, KEGG or MetaCyc, so a group may be only a fragment of its pathway.

reaction | equation | compartment | EC | gene rule | PMID
Biotin:CoA ligase (AMP-forming) | ATP + BIOT => PPi + Biotinyl-5-AMP | cytosol | 6.2.1.11, 6.3.4.10, 6.3.4.15, 6.3.4.11, 6.3.4.9 | bin13.fa_assembly.RAST.CDS.525 | -
Biotinyl-5'-AMP:apo-[carboxylase] ligase (AMP-forming) | Biotinyl-5-AMP + Apo-[carboxylase] <=> AMP + H+ + Holo-[carboxylase] | cytosol | 6.3.4.10, 6.3.4.15, 6.3.4.11, 6.3.4.9 | bin13.fa_assembly.RAST.CDS.525 | -
S-Adenosyl-L-methionine:8-amino-7-oxononanoate aminotransferase | S-Adenosyl-L-methionine + 8-Amino-7-oxononanoate <=> 7-8-Diaminononanoate + S-Adenosyl-4-methylthio-2-oxobutanoate | cytosol | 2.6.1.62 | bin13.fa_assembly.RAST.CDS.3064_mRNA and bin13.fa_assembly.RAST.CDS.3064 | -